A KEGG organism pathway
Organism: Aptenodytes forsteri (emperor penguin) (Eukaryotes > Animals > Birds > other Neoaves)
The steps and any description are KEGG's general ones. This genome's genes are matched to them by orthology.
Only part of this genome's gene assignments is listed here.

Reaction sequence 1:
Step 1: Glycerone phosphate <=> D-Glyceraldehyde 3-phosphate. D-Glyceraldehyde 3-phosphate <=> Glycerone phosphate (R01015, EC 5.3.1.1). Catalysed by triosephosphate isomerase (TIM): TPI1 (103905454).
Step 2: D-Glyceraldehyde 3-phosphate <=> 3-Phospho-D-glyceroyl phosphate. D-Glyceraldehyde 3-phosphate + Orthophosphate + NAD+ <=> 3-Phospho-D-glyceroyl phosphate + NADH + H+ (R01061, EC 1.2.1.12). Catalysed by glyceraldehyde 3-phosphate dehydrogenase (phosphorylating): GAPDH (103905441).
Step 3: 3-Phospho-D-glyceroyl phosphate <=> 3-Phospho-D-glycerate. ATP + 3-Phospho-D-glycerate <=> ADP + 3-Phospho-D-glyceroyl phosphate (R01512, EC 2.7.2.3). Catalysed by phosphoglycerate kinase: PGK1 (103896693).
Step 4: 3-Phospho-D-glycerate <=> 2-Phospho-D-glycerate. 2-Phospho-D-glycerate <=> 3-Phospho-D-glycerate (R01518, EC 5.4.2.11). Catalysed by 2,3-bisphosphoglycerate-dependent phosphoglycerate mutase: PGAM1 (103897874).
Step 5: 2-Phospho-D-glycerate <=> Phosphoenolpyruvate. 2-Phospho-D-glycerate <=> Phosphoenolpyruvate + H2O (R00658, EC 4.2.1.11). Catalysed by enolase 1/2/3: ENO2 (103905455), ENO1 (103907475); enolase 4: ENO4 (103897915).
Step 6: Phosphoenolpyruvate => Pyruvate. ATP + Pyruvate <=> ADP + Phosphoenolpyruvate (R00200, EC 2.7.1.40). Catalysed by pyruvate kinase: PKM (103898590).

Reaction sequence 2:
Step 1: Ammonia => Carbamoyl phosphate. 2 ATP + Ammonia + CO2 + H2O <=> 2 ADP + Orthophosphate + Carbamoyl phosphate (R00149, EC 6.3.4.16). Catalysed by carbamoyl-phosphate synthase (ammonia): CPS1 (103900404).
Step 2: Carbamoyl phosphate + L-Ornithine => L-Citrulline. Carbamoyl phosphate + L-Ornithine <=> Orthophosphate + L-Citrulline (R01398, EC 2.1.3.3). Catalysed by ornithine carbamoyltransferase: OTC (103902040).
Step 3: L-Citrulline + L-Aspartate => N-(L-Arginino)succinate. ATP + L-Citrulline + L-Aspartate <=> AMP + Diphosphate + N-(L-Arginino)succinate (R01954, EC 6.3.4.5). Catalysed by argininosuccinate synthase: ASS1 (103905309).
Step 4: N-(L-Arginino)succinate => L-Arginine + Fumarate. N-(L-Arginino)succinate <=> Fumarate + L-Arginine (R01086, EC 4.3.2.1). Catalysed by argininosuccinate lyase: ASL (103905868).
Step 5: L-Arginine => L-Ornithine + Urea. L-Arginine + H2O <=> L-Ornithine + Urea (R00551, EC 3.5.3.1). Catalysed by arginase: ARG2 (103902490).

Reaction sequence 3:
Step 1: D-Fructose 6-phosphate + D-Glyceraldehyde 3-phosphate <=> D-Erythrose 4-phosphate + D-Xylulose 5-phosphate (R01067, EC 2.2.1.1). Catalysed by transketolase: TKT (103903300).
Step 2: D-Erythrose 4-phosphate + D-Fructose 6-phosphate <=> Sedoheptulose 7-phosphate + D-Glyceraldehyde 3-phosphate. Sedoheptulose 7-phosphate + D-Glyceraldehyde 3-phosphate <=> D-Erythrose 4-phosphate + D-Fructose 6-phosphate (R08575, EC 2.2.1.2). Catalysed by transaldolase: TALDO1 (103902642).
Step 3: Sedoheptulose 7-phosphate + D-Glyceraldehyde 3-phosphate <=> D-Ribose 5-phosphate + D-Xylulose 5-phosphate (R01641, EC 2.2.1.1). Catalysed by transketolase: TKT.
Step 4: D-Xylulose 5-phosphate <=> D-Ribulose 5-phosphate. D-Ribulose 5-phosphate <=> D-Xylulose 5-phosphate (R01529, EC 5.1.3.1). Catalysed by ribulose-phosphate 3-epimerase: RPE (103900399).
Step 5: D-Ribulose 5-phosphate <=> D-Ribose 5-phosphate. D-Ribose 5-phosphate <=> D-Ribulose 5-phosphate (R01056, EC 5.3.1.6). Catalysed by ribose 5-phosphate isomerase A: RPIA (103907270).

Reaction sequence 4:
Step 1: Oxaloacetate + Acetyl-CoA => Citrate. Citrate + CoA <=> Acetyl-CoA + H2O + Oxaloacetate (R00351, EC 2.3.3.1). Catalysed by citrate synthase: CS (103899550).
Step 2: Citrate => Isocitrate. Citrate <=> cis-Aconitate + H2O (R01325, EC 4.2.1.3). Catalysed by aconitate hydratase: ACO1 (103903764), ACO2 (103907781). Then: Isocitrate <=> cis-Aconitate + H2O (R01900, EC 4.2.1.3). Catalysed by aconitate hydratase: ACO1, ACO2. Alternatively: Citrate <=> Isocitrate (R01324, EC 4.2.1.3). Catalysed by aconitate hydratase: ACO1, ACO2.
Step 3: Isocitrate => 2-Oxoglutarate. Isocitrate + NADP+ <=> Oxalosuccinate + NADPH + H+ (R01899, EC 1.1.1.42). Catalysed by isocitrate dehydrogenase: IDH2 (103899827), IDH1 (103907353). Then: Oxalosuccinate <=> 2-Oxoglutarate + CO2 (R00268, EC 1.1.1.42). Catalysed by isocitrate dehydrogenase: IDH2, IDH1. Alternatively: Isocitrate + NADP+ <=> 2-Oxoglutarate + CO2 + NADPH + H+ (R00267, EC 1.1.1.42). Catalysed by isocitrate dehydrogenase: IDH2, IDH1. Alternatively: Isocitrate + NAD+ <=> 2-Oxoglutarate + CO2 + NADH + H+ (R00709, EC 1.1.1.41). Catalysed by isocitrate dehydrogenase (NAD+): IDH3A (103894594), IDH3B (103905802).

Reaction sequence 5:
Step 1: 3-Phospho-D-glycerate <=> 3-Phosphonooxypyruvate. 3-Phospho-D-glycerate + NAD+ <=> 3-Phosphonooxypyruvate + NADH + H+ (R01513, EC 1.1.1.95). Catalysed by D-3-phosphoglycerate dehydrogenase / 2-oxoglutarate reductase: PHGDH (103894023).
Step 2: 3-Phosphonooxypyruvate <=> O-Phospho-L-serine. O-Phospho-L-serine + 2-Oxoglutarate <=> 3-Phosphonooxypyruvate + L-Glutamate (R04173, EC 2.6.1.52). Catalysed by phosphoserine aminotransferase: PSAT1 (103903944).
Step 3: O-Phospho-L-serine => L-Serine. O-Phospho-L-serine + H2O <=> L-Serine + Orthophosphate (R00582, EC 3.1.3.3). Catalysed by phosphoserine phosphatase: PSPH (103905612).

Reaction sequence 6:
Step 1: L-Glutamate => L-Glutamyl 5-phosphate. ATP + L-Glutamate <=> ADP + L-Glutamyl 5-phosphate (R00239, EC 2.7.2.11). Catalysed by delta-1-pyrroline-5-carboxylate synthetase: ALDH18A1 (103897800).
Step 2: L-Glutamyl 5-phosphate => L-Glutamate 5-semialdehyde. L-Glutamate 5-semialdehyde + Orthophosphate + NADP+ <=> L-Glutamyl 5-phosphate + NADPH + H+ (R03313, EC 1.2.1.41). Catalysed by delta-1-pyrroline-5-carboxylate synthetase: ALDH18A1.
Step 3: L-Glutamate 5-semialdehyde => (S)-1-Pyrroline-5-carboxylate. L-Glutamate 5-semialdehyde <=> (S)-1-Pyrroline-5-carboxylate + H2O (R03314). Non-enzymatic.
Step 4: (S)-1-Pyrroline-5-carboxylate => L-Proline. L-Proline + NADP+ <=> (S)-1-Pyrroline-5-carboxylate + NADPH + H+ (R01251, EC 1.5.1.2). Catalysed by pyrroline-5-carboxylate reductase: PYCR1 (103899063), PYCR3 (103901304).

Further reactions:
- 3-Methyl-2-oxobutanoic acid <=> L-Valine. L-Valine + 2-Oxoglutarate <=> 3-Methyl-2-oxobutanoic acid + L-Glutamate (R01214, EC 2.6.1.42). Catalysed by branched-chain amino acid aminotransferase: BCAT1 (103898686).
- (S)-3-Methyl-2-oxopentanoic acid <=> L-Isoleucine. L-Isoleucine + 2-Oxoglutarate <=> (S)-3-Methyl-2-oxopentanoic acid + L-Glutamate (R02199, EC 2.6.1.42). Catalysed by branched-chain amino acid aminotransferase: BCAT1.
- L-Homocysteine => L-Methionine. 5-Methyltetrahydrofolate + L-Homocysteine <=> Tetrahydrofolate + L-Methionine (R00946, EC 2.1.1.13). Catalysed by 5-methyltetrahydrofolate--homocysteine methyltransferase: MTR (103901035).
- L-Threonine => 2-Oxobutanoate. L-Threonine <=> 2-Oxobutanoate + Ammonia (R00996, EC 4.3.1.19). Catalysed by threonine dehydratase: 103895742; L-serine/L-threonine ammonia-lyase: SDSL (103905763).
- L-Methionine => S-Adenosyl-L-methionine. Orthophosphate + Diphosphate + S-Adenosyl-L-methionine <=> ATP + L-Methionine + H2O (R00177, EC 2.5.1.6). Catalysed by S-adenosylmethionine synthetase: 103895125, MAT1A (103898538), MAT2B (103904484).
- L-Cystathionine => L-Cysteine. L-Cystathionine + H2O <=> L-Cysteine + Ammonia + 2-Oxobutanoate (R01001, EC 4.4.1.1). Catalysed by cystathionine gamma-lyase: CTH (103898480).
- N-Acetylornithine => L-Ornithine. N-Acetylornithine + H2O <=> Acetate + L-Ornithine (R00669, EC 3.5.1.14). Catalysed by aminoacylase: 103895237.
- D-Fructose 6-phosphate <=> D-Fructose 1,6-bisphosphate. ATP + D-Fructose 6-phosphate <=> ADP + D-Fructose 1,6-bisphosphate (R00756, EC 2.7.1.11). Catalysed by 6-phosphofructokinase 1: 103895995, PFKP (103898378), PFKL (103903714).
- D-Fructose 1,6-bisphosphate <=> D-Glyceraldehyde 3-phosphate. D-Fructose 1,6-bisphosphate <=> Glycerone phosphate + D-Glyceraldehyde 3-phosphate (R01068, EC 4.1.2.13). Catalysed by fructose-bisphosphate aldolase, class I: ALDOC (103897972), 103899950, ALDOB (103908558).
- Phenylpyruvate => L-Phenylalanine. L-Phenylalanine + 2-Oxoglutarate <=> Phenylpyruvate + L-Glutamate (R00694, EC 2.6.1.1). Catalysed by aspartate aminotransferase, cytoplasmic: GOT1 (103897858); aspartate aminotransferase, mitochondrial: GOT2 (103908408).
- 3-(4-Hydroxyphenyl)pyruvate => L-Tyrosine. L-Tyrosine + 2-Oxoglutarate <=> 3-(4-Hydroxyphenyl)pyruvate + L-Glutamate (R00734, EC 2.6.1.1). Catalysed by aspartate aminotransferase, cytoplasmic: GOT1; aspartate aminotransferase, mitochondrial: GOT2.
- D-Ribose 5-phosphate => 5-Phospho-alpha-D-ribose 1-diphosphate. ATP + D-Ribose 5-phosphate <=> AMP + 5-Phospho-alpha-D-ribose 1-diphosphate (R01049, EC 2.7.6.1). Catalysed by ribose-phosphate pyrophosphokinase: PRPS2 (103898289), 103904777.
- L-Aspartate <=> Oxaloacetate. L-Aspartate + 2-Oxoglutarate <=> Oxaloacetate + L-Glutamate (R00355, EC 2.6.1.1). Catalysed by aspartate aminotransferase, cytoplasmic: GOT1; aspartate aminotransferase, mitochondrial: GOT2.
- L-Aspartate => L-Asparagine. ATP + L-Aspartate + L-Glutamine + H2O <=> AMP + Diphosphate + L-Asparagine + L-Glutamate (R00578, EC 6.3.5.4). Catalysed by asparagine synthase (glutamine-hydrolysing): ASNS (103904829).
- L-Glutamate => L-Glutamine. ATP + L-Glutamate + Ammonia <=> ADP + Orthophosphate + L-Glutamine (R00253, EC 6.3.1.2). Catalysed by glutamine synthetase: GLUL (103896109), 103901382.
- L-Threonine <=> Glycine. L-Threonine <=> Glycine + Acetaldehyde (R00751, EC 4.1.2.48). Catalysed by threonine aldolase: 103899049.
- Glycine <=> L-Serine. 5,10-Methylenetetrahydrofolate + Glycine + H2O <=> Tetrahydrofolate + L-Serine (R00945, EC 2.1.2.1). Catalysed by glycine hydroxymethyltransferase: SHMT2 (103901396), SHMT1 (103904914).
- L-Serine => Pyruvate. L-Serine <=> Pyruvate + Ammonia (R00220, EC 4.3.1.17, 4.3.1.19). Catalysed by threonine dehydratase: 103895742; L-serine/L-threonine ammonia-lyase: SDSL.
- 2-Oxoglutarate <=> L-Glutamate. L-Alanine + 2-Oxoglutarate <=> Pyruvate + L-Glutamate (R00258, EC 2.6.1.2). Catalysed by alanine transaminase: GPT2 (103896799).
- (S)-1-Pyrroline-5-carboxylate => L-Proline. L-Proline + NAD+ <=> (S)-1-Pyrroline-5-carboxylate + NADH + H+ (R01248, EC 1.5.1.2). Catalysed by pyrroline-5-carboxylate reductase: PYCR1, PYCR3.
- L-Phenylalanine => L-Tyrosine. Tetrahydrobiopterin + L-Phenylalanine + Oxygen <=> Dihydrobiopterin + L-Tyrosine + H2O (R01795, EC 1.14.16.1). Catalysed by phenylalanine-4-hydroxylase: PAH (103906466).
- L-Leucine <=> 4-Methyl-2-oxopentanoate. L-Leucine + 2-Oxoglutarate <=> 4-Methyl-2-oxopentanoate + L-Glutamate (R01090, EC 2.6.1.42). Catalysed by branched-chain amino acid aminotransferase: BCAT1.

Name of this pathway: Biosynthesis of amino acids - Aptenodytes forsteri (emperor penguin)
KEGG pathway afor01230
Class: Pathway map

This map presents a modular architecture of the biosynthesis pathways of twenty amino acids, which may be viewed as consisting of the core part and its extensions. The core part is the KEGG module for conversion of three-carbon compounds from glyceraldehyde-3P to pyruvate, together with the pathways around serine and glycine. This KEGG module is the most conserved one in the KEGG MODULE database and is found in almost all the completely sequenced genomes. The extensions are the pathways containing the reaction modules RM001, RM033, RM032, and RM002 for biosynthesis of branched-chain amino acids (left) and basic amino acids (bottom), and the pathways for biosynthesis of histidine and aromatic amino acids (top right). It is interesting to note that the so-called essential amino acids that cannot be synthesized in human and other organisms generally appear in these extensions. Furthermore, the bottom extension of basic amino acids appears to be most divergent containing multiple pathways for lysine biosynthesis and multiple gene sets for arginine biosynthesis.

Modules complete in this genome:
- Serine biosynthesis, glycerate-3P => serine (M00020)
- Urea cycle (M00029)
- Citrate cycle, first carbon oxidation, oxaloacetate => 2-oxoglutarate (M00010)
- Glycolysis, core module involving three-carbon compounds (M00002)
- PRPP biosynthesis, ribose-5P => PRPP (M00005)
- Pentose phosphate pathway, non-oxidative phase, fructose-6P => ribose-5P (M00007)
- Proline biosynthesis, glutamate => proline (M00015)
- Arginine biosynthesis, ornithine => arginine (M00844)
